Synthesis and degradation of ketone bodies in an organism or community that the file does not name
Subsystem of bin94.mdl (vicru93/Community-scale-metabolic-modelling-in-AD), a genome-scale metabolic model of an organism or community that the file does not name. It holds 3 reactions and 4 genes.
The model file names no subsystems; reactions are grouped by the subsystem or pathway that their identifiers have in BiGG, VMH, KEGG or MetaCyc, so a group may be only a fragment of its pathway.

- Succinate + Acetoacetyl-CoA => Succinyl-CoA + Acetoacetate in the cytosol. succinyl-CoA:acetoacetate CoA-transferase (EC 2.8.3.5), no gene assigned. Rhea 25483; KEGG R00410; MetaNetX MNXR102148.
- HMG-CoA <=> Acetyl-CoA + Acetoacetate in the cytosol. (S)-3-hydroxy-3-methylglutaryl-CoA acetoacetate-lyase (acetyl-CoA-forming) (EC 4.1.3.4), encoded by bin94.fa_assembly.RAST.CDS.1447_mRNA and bin94.fa_assembly.RAST.CDS.1447. Rhea 24407, 24405; KEGG R01360; MetaNetX MNXR106950.
- H2O + Acetyl-CoA + Acetoacetyl-CoA => CoA + H+ + HMG-CoA in the cytosol. acetyl-CoA:acetoacetyl-CoA C-acetyltransferase (thioester-hydrolysing, carboxymethyl-forming) (EC 4.1.3.5, 2.3.3.10), encoded by bin94.fa_assembly.RAST.CDS.243_mRNA and bin94.fa_assembly.RAST.CDS.243. Rhea 10191; KEGG R01978; MetaNetX MNXR107257.